Pentose and glucuronate interconversions in Staphylococcus aureus M0692
Subsystem of AGORA2 Staphylococcus aureus M0692, a genome-scale metabolic model of Staphylococcus aureus M0692, version 2.01. It holds 3 reactions and 3 genes.

1. L-arabinitol:NADP oxidoreductase (ABTOXy), EC 1.1.1.21
   L-arabinitol + NADP+ <=> L-arabinose + H+ + NADPH  (cytosol)
   Genes: U39_RS10225 or U39_RS16045

2. L-ribulose-5-phosphate 3-epimerase (RB5PE), EC 5.1.3.22, 5.-.-.-
   L-Ribulose 5-phosphate <=> L-Xylulose 5-phosphate  (cytosol)
   Genes: 1158693.3.1735_38.peg

3. UDPglucoseNAD+ oxidoreductase (UDPGDr), EC 1.1.1.22
   H2O + 2 NAD+ + UDPglucose <=> 3 H+ + 2 NADH + UDP-D-glucuronate  (cytosol)

Genes: U39_RS10225, U39_RS16045, 1158693.3.1735_38.peg